bsubtilis (hollowjellyfish0405/GEM-Analysis-gapseq-AlphaGEM-Zebrafish): myo-inositol degradation I
Organism: an organism or community that the file does not name
7 reactions and 6 genes.

1. myo-Inositol:NAD+ 2-oxidoreductase, EC 1.1.1.18
   NAD + L-Inositol ⇌ H+ + NADH + 2-Inosose  (cytosol)
   Genes: sp_P26935_P26935

2. 2,4,6/3,5-Pentahydroxycyclohexanone hydro-lyase, EC 4.2.1.44
   2-Inosose → H2O + DKDI  (cytosol)
   Genes: sp_P42416_P42416

3. ATP:5-dehydro-2-deoxy-D-gluconate 6-phosphotransferase, EC 2.7.1.92
   ATP + 5-Dehydro-2-deoxy-D-gluconate → H+ + ADP + DKHP  (cytosol)
   Genes: sp_P42414_P42414

4. 2-Deoxy-5-keto-D-gluconic acid 6-phosphate Dihydroxyacetone phosphate-lyase, EC 4.1.2.29
   DKHP ⇌ 3-Oxopropanoate + Glycerone-phosphate  (cytosol)
   Genes: sp_P13243_P13243 or sp_P42420_P42420

5. 3-Oxopropanoate:NAD+ oxidoreductase (decarboxylating, CoA-acetylating), EC 1.2.1.18
   NAD + CoA + 3-Oxopropanoate → CO2 + NADH + Acetyl-CoA  (cytosol)
   Genes: sp_P42412_P42412

6. 3-Oxopropanoate:NADP+ oxidoreductase (decarboxylating, CoA-acetylating), EC 1.2.1.18
   NADP + CoA + 3-Oxopropanoate → CO2 + NADPH + Acetyl-CoA  (cytosol)
   Genes: sp_P42412_P42412

7. 3-oxopropanoate:NADP+ oxidoreductase (CoA-malonylating), EC 1.2.1.18
   NADP + CoA + 3-Oxopropanoate ⇌ H+ + NADPH + Malonyl-CoA  (cytosol)
   Genes: sp_P42412_P42412